A KEGG organism pathway
Organism: Rhizobium gallicum bv. gallicum (Prokaryotes > Bacteria > Alphaproteobacteria > Rhizobium)
Genes are placed on KEGG's reference pathway by orthology. The organism may not use every step.

## Reaction sequence 1
1) Acetyl-[acyl-carrier protein] + Malonyl-[acyl-carrier protein] => Acetoacetyl-[acp]. Acetyl-[acyl-carrier protein] + Malonyl-[acyl-carrier protein] <=> Acetoacetyl-[acp] + CO2 + Acyl-carrier protein (R04355, EC 2.3.1.179, 2.3.1.41). Catalysed by 3-oxoacyl-[acyl-carrier-protein] synthase I: fabB (RGR602_CH00150), RGR602_PC01407; 3-oxoacyl-[acyl-carrier-protein] synthase II: fabF-1 (RGR602_CH00306), fabF-2 (RGR602_CH01340), fabF-3 (RGR602_CH02265), RGR602_CH02266.
2) Acetoacetyl-[acp] => (3R)-3-Hydroxybutanoyl-[acyl-carrier protein]. (3R)-3-Hydroxybutanoyl-[acyl-carrier protein] + NADP+ <=> Acetoacetyl-[acp] + NADPH + H+ (R04533, EC 1.1.1.100). Catalysed by 3-oxoacyl-[acyl-carrier protein] reductase: RGR602_CH01228, nodG (RGR602_CH01338), RGR602_CH02990, RGR602_CH03785, fabG-4 (RGR602_PC00081), RGR602_PC00333, RGR602_PC00889, RGR602_PC02030.
3) (3R)-3-Hydroxybutanoyl-[acyl-carrier protein] => But-2-enoyl-[acyl-carrier protein]. (3R)-3-Hydroxybutanoyl-[acyl-carrier protein] <=> But-2-enoyl-[acyl-carrier protein] + H2O (R04428, EC 4.2.1.59). Catalysed by 3-hydroxyacyl-[acyl-carrier protein] dehydratase / trans-2-decenoyl-[acyl-carrier protein] isomerase: fabA (RGR602_CH00151); 3-hydroxyacyl-[acyl-carrier-protein] dehydratase: fabZ-1 (RGR602_CH01814), fabZ-2 (RGR602_CH02267).
4) But-2-enoyl-[acyl-carrier protein] => Butyryl-[acp]. Butyryl-[acp] + NAD+ <=> But-2-enoyl-[acyl-carrier protein] + NADH + H+ (R04429, EC 1.3.1.9). Catalysed by enoyl-[acyl-carrier protein] reductase I: fabI-1 (RGR602_CH00149), fabI-2 (RGR602_CH00988). Alternatively: Butyryl-[acp] + NADP+ <=> But-2-enoyl-[acyl-carrier protein] + NADPH + H+ (R04430, EC 1.3.1.10). Catalysed by enoyl-[acyl-carrier protein] reductase I: fabI-1, fabI-2.
5) Butyryl-[acp] + Malonyl-[acyl-carrier protein] => 3-Oxohexanoyl-[acp]. Butyryl-[acp] + Malonyl-[acyl-carrier protein] <=> 3-Oxohexanoyl-[acp] + CO2 + Acyl-carrier protein (R04952, EC 2.3.1.179, 2.3.1.41). Catalysed by 3-oxoacyl-[acyl-carrier-protein] synthase I: fabB, RGR602_PC01407; 3-oxoacyl-[acyl-carrier-protein] synthase II: fabF-1, fabF-2, fabF-3, RGR602_CH02266.
6) 3-Oxohexanoyl-[acp] => (3R)-3-Hydroxyhexanoyl-[acyl-carrier protein]. (3R)-3-Hydroxyhexanoyl-[acyl-carrier protein] + NADP+ <=> 3-Oxohexanoyl-[acp] + NADPH + H+ (R04953, EC 1.1.1.100). Catalysed by 3-oxoacyl-[acyl-carrier protein] reductase: RGR602_CH01228, nodG, RGR602_CH02990, RGR602_CH03785, fabG-4, RGR602_PC00333, RGR602_PC00889, RGR602_PC02030.
7) (3R)-3-Hydroxyhexanoyl-[acyl-carrier protein] => trans-Hex-2-enoyl-[acp]. (3R)-3-Hydroxyhexanoyl-[acyl-carrier protein] <=> trans-Hex-2-enoyl-[acp] + H2O (R04954, EC 4.2.1.59). Catalysed by 3-hydroxyacyl-[acyl-carrier protein] dehydratase / trans-2-decenoyl-[acyl-carrier protein] isomerase: fabA; 3-hydroxyacyl-[acyl-carrier-protein] dehydratase: fabZ-1, fabZ-2.
8) trans-Hex-2-enoyl-[acp] => Hexanoyl-[acp]. Hexanoyl-[acp] + NAD+ <=> trans-Hex-2-enoyl-[acp] + NADH + H+ (R04955, EC 1.3.1.9). Catalysed by enoyl-[acyl-carrier protein] reductase I: fabI-1, fabI-2. Alternatively: Hexanoyl-[acp] + NADP+ <=> trans-Hex-2-enoyl-[acp] + NADPH + H+ (R04956, EC 1.3.1.10). Catalysed by enoyl-[acyl-carrier protein] reductase I: fabI-1, fabI-2.
9) Hexanoyl-[acp] + Malonyl-[acyl-carrier protein] => 3-Oxooctanoyl-[acp]. Hexanoyl-[acp] + Malonyl-[acyl-carrier protein] <=> 3-Oxooctanoyl-[acp] + CO2 + Acyl-carrier protein (R04957, EC 2.3.1.179, 2.3.1.41). Catalysed by 3-oxoacyl-[acyl-carrier-protein] synthase I: fabB, RGR602_PC01407; 3-oxoacyl-[acyl-carrier-protein] synthase II: fabF-1, fabF-2, fabF-3, RGR602_CH02266.
10) 3-Oxooctanoyl-[acp] => (3R)-3-Hydroxyoctanoyl-[acyl-carrier protein]. (3R)-3-Hydroxyoctanoyl-[acyl-carrier protein] + NADP+ <=> 3-Oxooctanoyl-[acp] + NADPH + H+ (R04536, EC 1.1.1.100). Catalysed by 3-oxoacyl-[acyl-carrier protein] reductase: RGR602_CH01228, nodG, RGR602_CH02990, RGR602_CH03785, fabG-4, RGR602_PC00333, RGR602_PC00889, RGR602_PC02030.
11) (3R)-3-Hydroxyoctanoyl-[acyl-carrier protein] => trans-Oct-2-enoyl-[acp]. (3R)-3-Hydroxyoctanoyl-[acyl-carrier protein] <=> trans-Oct-2-enoyl-[acp] + H2O (R04537, EC 4.2.1.59). Catalysed by 3-hydroxyacyl-[acyl-carrier protein] dehydratase / trans-2-decenoyl-[acyl-carrier protein] isomerase: fabA; 3-hydroxyacyl-[acyl-carrier-protein] dehydratase: fabZ-1, fabZ-2.
12) trans-Oct-2-enoyl-[acp] => Octanoyl-[acp]. Octanoyl-[acp] + NAD+ <=> trans-Oct-2-enoyl-[acp] + NADH + H+ (R04958, EC 1.3.1.9). Catalysed by enoyl-[acyl-carrier protein] reductase I: fabI-1, fabI-2. Alternatively: Octanoyl-[acp] + NADP+ <=> trans-Oct-2-enoyl-[acp] + NADPH + H+ (R04959, EC 1.3.1.10). Catalysed by enoyl-[acyl-carrier protein] reductase I: fabI-1, fabI-2.
13) Octanoyl-[acp] + Malonyl-[acyl-carrier protein] => 3-Oxodecanoyl-[acp]. Octanoyl-[acp] + Malonyl-[acyl-carrier protein] <=> 3-Oxodecanoyl-[acp] + CO2 + Acyl-carrier protein (R04960, EC 2.3.1.179, 2.3.1.41). Catalysed by 3-oxoacyl-[acyl-carrier-protein] synthase I: fabB, RGR602_PC01407; 3-oxoacyl-[acyl-carrier-protein] synthase II: fabF-1, fabF-2, fabF-3, RGR602_CH02266.
14) 3-Oxodecanoyl-[acp] => (3R)-3-Hydroxydecanoyl-[acyl-carrier protein]. (3R)-3-Hydroxydecanoyl-[acyl-carrier protein] + NADP+ <=> 3-Oxodecanoyl-[acp] + NADPH (R04534, EC 1.1.1.100). Catalysed by 3-oxoacyl-[acyl-carrier protein] reductase: RGR602_CH01228, nodG, RGR602_CH02990, RGR602_CH03785, fabG-4, RGR602_PC00333, RGR602_PC00889, RGR602_PC02030.
15) (3R)-3-Hydroxydecanoyl-[acyl-carrier protein] => trans-Dec-2-enoyl-[acp]. (3R)-3-Hydroxydecanoyl-[acyl-carrier protein] <=> trans-Dec-2-enoyl-[acp] + H2O (R04535, EC 4.2.1.59). Catalysed by 3-hydroxyacyl-[acyl-carrier protein] dehydratase / trans-2-decenoyl-[acyl-carrier protein] isomerase: fabA; 3-hydroxyacyl-[acyl-carrier-protein] dehydratase: fabZ-1, fabZ-2.
16) trans-Dec-2-enoyl-[acp] => Decanoyl-[acp]. Decanoyl-[acp] + NAD+ <=> trans-Dec-2-enoyl-[acp] + NADH + H+ (R04961, EC 1.3.1.9). Catalysed by enoyl-[acyl-carrier protein] reductase I: fabI-1, fabI-2. Alternatively: Decanoyl-[acp] + NADP+ <=> trans-Dec-2-enoyl-[acp] + NADPH + H+ (R04962, EC 1.3.1.10). Catalysed by enoyl-[acyl-carrier protein] reductase I: fabI-1, fabI-2.
17) Decanoyl-[acp] + Malonyl-[acyl-carrier protein] => 3-Oxododecanoyl-[acp]. Decanoyl-[acp] + Malonyl-[acyl-carrier protein] <=> 3-Oxododecanoyl-[acp] + CO2 + Acyl-carrier protein (R04963, EC 2.3.1.179, 2.3.1.41). Catalysed by 3-oxoacyl-[acyl-carrier-protein] synthase I: fabB, RGR602_PC01407; 3-oxoacyl-[acyl-carrier-protein] synthase II: fabF-1, fabF-2, fabF-3, RGR602_CH02266.
18) 3-Oxododecanoyl-[acp] => (3R)-3-Hydroxydodecanoyl-[acyl-carrier protein]. (3R)-3-Hydroxydodecanoyl-[acyl-carrier protein] + NADP+ <=> 3-Oxododecanoyl-[acp] + NADPH + H+ (R04964, EC 1.1.1.100). Catalysed by 3-oxoacyl-[acyl-carrier protein] reductase: RGR602_CH01228, nodG, RGR602_CH02990, RGR602_CH03785, fabG-4, RGR602_PC00333, RGR602_PC00889, RGR602_PC02030.
19) (3R)-3-Hydroxydodecanoyl-[acyl-carrier protein] => trans-Dodec-2-enoyl-[acp]. (3R)-3-Hydroxydodecanoyl-[acyl-carrier protein] <=> trans-Dodec-2-enoyl-[acp] + H2O (R04965, EC 4.2.1.59). Catalysed by 3-hydroxyacyl-[acyl-carrier protein] dehydratase / trans-2-decenoyl-[acyl-carrier protein] isomerase: fabA; 3-hydroxyacyl-[acyl-carrier-protein] dehydratase: fabZ-1, fabZ-2.
20) trans-Dodec-2-enoyl-[acp] => Dodecanoyl-[acyl-carrier protein]. Dodecanoyl-[acyl-carrier protein] + NAD+ <=> trans-Dodec-2-enoyl-[acp] + NADH + H+ (R04724, EC 1.3.1.9). Catalysed by enoyl-[acyl-carrier protein] reductase I: fabI-1, fabI-2. Alternatively: Dodecanoyl-[acyl-carrier protein] + NADP+ <=> trans-Dodec-2-enoyl-[acp] + NADPH + H+ (R04725, EC 1.3.1.10). Catalysed by enoyl-[acyl-carrier protein] reductase I: fabI-1, fabI-2.
21) Dodecanoyl-[acyl-carrier protein] + Malonyl-[acyl-carrier protein] => 3-Oxotetradecanoyl-[acp]. Dodecanoyl-[acyl-carrier protein] + Malonyl-[acyl-carrier protein] <=> 3-Oxotetradecanoyl-[acp] + CO2 + Acyl-carrier protein (R04726, EC 2.3.1.179, 2.3.1.41). Catalysed by 3-oxoacyl-[acyl-carrier-protein] synthase I: fabB, RGR602_PC01407; 3-oxoacyl-[acyl-carrier-protein] synthase II: fabF-1, fabF-2, fabF-3, RGR602_CH02266.
22) 3-Oxotetradecanoyl-[acp] => (3R)-3-Hydroxytetradecanoyl-[acyl-carrier protein]. (3R)-3-Hydroxytetradecanoyl-[acyl-carrier protein] + NADP+ <=> 3-Oxotetradecanoyl-[acp] + NADPH + H+ (R04566, EC 1.1.1.100). Catalysed by 3-oxoacyl-[acyl-carrier protein] reductase: RGR602_CH01228, nodG, RGR602_CH02990, RGR602_CH03785, fabG-4, RGR602_PC00333, RGR602_PC00889, RGR602_PC02030.
23) (3R)-3-Hydroxytetradecanoyl-[acyl-carrier protein] => trans-Tetradec-2-enoyl-[acp]. (3R)-3-Hydroxytetradecanoyl-[acyl-carrier protein] <=> trans-Tetradec-2-enoyl-[acp] + H2O (R04568, EC 4.2.1.59). Catalysed by 3-hydroxyacyl-[acyl-carrier protein] dehydratase / trans-2-decenoyl-[acyl-carrier protein] isomerase: fabA; 3-hydroxyacyl-[acyl-carrier-protein] dehydratase: fabZ-1, fabZ-2.
24) trans-Tetradec-2-enoyl-[acp] => Tetradecanoyl-[acp]. Tetradecanoyl-[acp] + NAD+ <=> trans-Tetradec-2-enoyl-[acp] + NADH + H+ (R04966, EC 1.3.1.9). Catalysed by enoyl-[acyl-carrier protein] reductase I: fabI-1, fabI-2. Alternatively: Tetradecanoyl-[acp] + NADP+ <=> trans-Tetradec-2-enoyl-[acp] + NADPH + H+ (R04967, EC 1.3.1.10). Catalysed by enoyl-[acyl-carrier protein] reductase I: fabI-1, fabI-2.
25) Tetradecanoyl-[acp] + Malonyl-[acyl-carrier protein] => 3-Oxohexadecanoyl-[acp]. Tetradecanoyl-[acp] + Malonyl-[acyl-carrier protein] <=> 3-Oxohexadecanoyl-[acp] + CO2 + Acyl-carrier protein (R04968, EC 2.3.1.179, 2.3.1.41). Catalysed by 3-oxoacyl-[acyl-carrier-protein] synthase I: fabB, RGR602_PC01407; 3-oxoacyl-[acyl-carrier-protein] synthase II: fabF-1, fabF-2, fabF-3, RGR602_CH02266.
26) 3-Oxohexadecanoyl-[acp] => (3R)-3-Hydroxypalmitoyl-[acyl-carrier protein]. (3R)-3-Hydroxypalmitoyl-[acyl-carrier protein] + NADP+ <=> 3-Oxohexadecanoyl-[acp] + NADPH + H+ (R04543, EC 1.1.1.100). Catalysed by 3-oxoacyl-[acyl-carrier protein] reductase: RGR602_CH01228, nodG, RGR602_CH02990, RGR602_CH03785, fabG-4, RGR602_PC00333, RGR602_PC00889, RGR602_PC02030.
27) (3R)-3-Hydroxypalmitoyl-[acyl-carrier protein] => trans-Hexadec-2-enoyl-[acp]. (3R)-3-Hydroxypalmitoyl-[acyl-carrier protein] <=> trans-Hexadec-2-enoyl-[acp] + H2O (R04544, EC 4.2.1.59). Catalysed by 3-hydroxyacyl-[acyl-carrier protein] dehydratase / trans-2-decenoyl-[acyl-carrier protein] isomerase: fabA; 3-hydroxyacyl-[acyl-carrier-protein] dehydratase: fabZ-1, fabZ-2.
28) trans-Hexadec-2-enoyl-[acp] => Hexadecanoyl-[acp]. Hexadecanoyl-[acp] + NAD+ <=> trans-Hexadec-2-enoyl-[acp] + NADH + H+ (R04969, EC 1.3.1.9). Catalysed by enoyl-[acyl-carrier protein] reductase I: fabI-1, fabI-2. Alternatively: Hexadecanoyl-[acp] + NADP+ <=> trans-Hexadec-2-enoyl-[acp] + NADPH + H+ (R04970, EC 1.3.1.10). Catalysed by enoyl-[acyl-carrier protein] reductase I: fabI-1, fabI-2.

## Reaction sequence 2 (genes listed for only part of it)
1) Acetyl-CoA => Malonyl-CoA. ATP + Acetyl-CoA + HCO3- <=> ADP + Orthophosphate + Malonyl-CoA (R00742, EC 6.4.1.2). Catalysed by acetyl-CoA carboxylase, biotin carboxylase subunit: accC-1 (RGR602_CH01529), accC-2 (RGR602_PC01986); acetyl-CoA carboxylase carboxyl transferase subunit alpha: accA (RGR602_CH03750); acetyl-CoA carboxylase carboxyl transferase subunit beta: accD (RGR602_CH00021); acetyl-CoA carboxylase biotin carboxyl carrier protein: accB-1 (RGR602_CH01530), accB-2 (RGR602_PC01987); acetyl-CoA/propionyl-CoA/long-chain acyl-CoA carboxylase, biotin carboxylase, biotin carboxyl carrier protein: RGR602_PC01134.
2) Malonyl-CoA => Malonyl-[acyl-carrier protein]. Malonyl-CoA + Acyl-carrier protein <=> CoA + Malonyl-[acyl-carrier protein] (R01626, EC 2.3.1.39). Catalysed by [acyl-carrier-protein] S-malonyltransferase: fabD (RGR602_CH01337).
3) From the substrate of step 1: Acetyl-CoA => Acetyl-[acyl-carrier protein]. Reaction R01624. No gene is listed for this step.
4) Acetyl-[acyl-carrier protein] + Malonyl-[acyl-carrier protein] => Acetoacetyl-[acp]. Reaction R04355 (fabB, RGR602_PC01407, fabF-1, fabF-2, fabF-3, RGR602_CH02266), as in step 1 of reaction sequence 1.
Alternative to steps 3-4: Acetyl-CoA + Malonyl-[acyl-carrier protein] => Acetoacetyl-[acp]. Acetyl-CoA + Malonyl-[acyl-carrier protein] <=> Acetoacetyl-[acp] + CoA + CO2 (R10707, EC 2.3.1.180). Catalysed by 3-oxoacyl-[acyl-carrier-protein] synthase III: fabH-1 (RGR602_CH01410), fabH-2 (RGR602_PC01477).

## Reaction sequence 3 (genes listed for only part of it)
1) Palmitoyl-CoA => trans-Hexadec-2-enoyl-CoA. Palmitoyl-CoA + FAD <=> trans-Hexadec-2-enoyl-CoA + FADH2 (R01279, EC 1.3.8.7). Catalysed by acyl-CoA dehydrogenase: RGR602_CH03918, RGR602_PB00294, RGR602_PC01928.
2) trans-Hexadec-2-enoyl-CoA <=> (S)-3-Hydroxyhexadecanoyl-CoA. (S)-3-Hydroxyhexadecanoyl-CoA <=> trans-Hexadec-2-enoyl-CoA + H2O (R04738, EC 4.2.1.17). Catalysed by enoyl-CoA hydratase: fadB (RGR602_CH00380); 3-hydroxyacyl-CoA dehydrogenase / enoyl-CoA hydratase / 3-hydroxybutyryl-CoA epimerase: fadJ (RGR602_CH00605).
3) (S)-3-Hydroxyhexadecanoyl-CoA <=> 3-Oxopalmitoyl-CoA. (S)-3-Hydroxyhexadecanoyl-CoA + NAD+ <=> 3-Oxopalmitoyl-CoA + NADH + H+ (R04737, EC 1.1.1.35). Catalysed by 3-hydroxyacyl-CoA dehydrogenase / enoyl-CoA hydratase / 3-hydroxybutyryl-CoA epimerase: fadJ.
4) 3-Oxopalmitoyl-CoA <=> Tetradecanoyl-CoA + Acetyl-CoA. Reaction R03991. No gene is listed for this step.
5) Tetradecanoyl-CoA => trans-Tetradec-2-enoyl-CoA. Tetradecanoyl-CoA + FAD <=> trans-Tetradec-2-enoyl-CoA + FADH2 (R03990, EC 1.3.8.7). Catalysed by acyl-CoA dehydrogenase: RGR602_CH03918, RGR602_PB00294, RGR602_PC01928.
6) trans-Tetradec-2-enoyl-CoA <=> (S)-3-Hydroxytetradecanoyl-CoA. (S)-3-Hydroxytetradecanoyl-CoA <=> trans-Tetradec-2-enoyl-CoA + H2O (R04740, EC 4.2.1.17). Catalysed by enoyl-CoA hydratase: fadB; 3-hydroxyacyl-CoA dehydrogenase / enoyl-CoA hydratase / 3-hydroxybutyryl-CoA epimerase: fadJ.
7) (S)-3-Hydroxytetradecanoyl-CoA <=> 3-Oxotetradecanoyl-CoA. (S)-3-Hydroxytetradecanoyl-CoA + NAD+ <=> 3-Oxotetradecanoyl-CoA + NADH (R04739, EC 1.1.1.35). Catalysed by 3-hydroxyacyl-CoA dehydrogenase / enoyl-CoA hydratase / 3-hydroxybutyryl-CoA epimerase: fadJ.
8) 3-Oxotetradecanoyl-CoA <=> Lauroyl-CoA + Acetyl-CoA. Reaction R03858. No gene is listed for this step.
9) Lauroyl-CoA => 2-trans-Dodecenoyl-CoA. Lauroyl-CoA + FAD <=> 2-trans-Dodecenoyl-CoA + FADH2 (R03857, EC 1.3.8.7). Catalysed by acyl-CoA dehydrogenase: RGR602_CH03918, RGR602_PB00294, RGR602_PC01928.
10) 2-trans-Dodecenoyl-CoA <=> (S)-3-Hydroxydodecanoyl-CoA. (S)-3-Hydroxydodecanoyl-CoA <=> 2-trans-Dodecenoyl-CoA + H2O (R04170, EC 4.2.1.17). Catalysed by enoyl-CoA hydratase: fadB; 3-hydroxyacyl-CoA dehydrogenase / enoyl-CoA hydratase / 3-hydroxybutyryl-CoA epimerase: fadJ.
11) (S)-3-Hydroxydodecanoyl-CoA <=> 3-Oxododecanoyl-CoA. (S)-3-Hydroxydodecanoyl-CoA + NAD+ <=> 3-Oxododecanoyl-CoA + NADH + H+ (R04741, EC 1.1.1.35). Catalysed by 3-hydroxyacyl-CoA dehydrogenase / enoyl-CoA hydratase / 3-hydroxybutyryl-CoA epimerase: fadJ.
12) 3-Oxododecanoyl-CoA <=> Decanoyl-CoA + Acetyl-CoA. Reaction R04742. No gene is listed for this step.
13) Decanoyl-CoA => trans-Dec-2-enoyl-CoA. Decanoyl-CoA + FAD <=> trans-Dec-2-enoyl-CoA + FADH2 (R04754, EC 1.3.8.7). Catalysed by acyl-CoA dehydrogenase: RGR602_CH03918, RGR602_PB00294, RGR602_PC01928.
14) trans-Dec-2-enoyl-CoA <=> (S)-Hydroxydecanoyl-CoA. (S)-Hydroxydecanoyl-CoA <=> trans-Dec-2-enoyl-CoA + H2O (R04744, EC 4.2.1.17). Catalysed by enoyl-CoA hydratase: fadB; 3-hydroxyacyl-CoA dehydrogenase / enoyl-CoA hydratase / 3-hydroxybutyryl-CoA epimerase: fadJ.
15) (S)-Hydroxydecanoyl-CoA <=> 3-Oxodecanoyl-CoA. Reaction R04743. No gene is listed for this step.
16) 3-Oxodecanoyl-CoA <=> Octanoyl-CoA + Acetyl-CoA. Reaction R03778. No gene is listed for this step.
17) Octanoyl-CoA => trans-Oct-2-enoyl-CoA. Octanoyl-CoA + FAD <=> trans-Oct-2-enoyl-CoA + FADH2 (R03777, EC 1.3.8.7). Catalysed by acyl-CoA dehydrogenase: RGR602_CH03918, RGR602_PB00294, RGR602_PC01928.
18) trans-Oct-2-enoyl-CoA <=> (S)-3-Hydroxyoctanoyl-CoA. (S)-3-Hydroxyoctanoyl-CoA <=> trans-Oct-2-enoyl-CoA + H2O (R04746, EC 4.2.1.17). Catalysed by enoyl-CoA hydratase: fadB; 3-hydroxyacyl-CoA dehydrogenase / enoyl-CoA hydratase / 3-hydroxybutyryl-CoA epimerase: fadJ.
19) (S)-3-Hydroxyoctanoyl-CoA <=> 3-Oxooctanoyl-CoA. (S)-3-Hydroxyoctanoyl-CoA + NAD+ <=> 3-Oxooctanoyl-CoA + NADH + H+ (R04745, EC 1.1.1.35). Catalysed by 3-hydroxyacyl-CoA dehydrogenase / enoyl-CoA hydratase / 3-hydroxybutyryl-CoA epimerase: fadJ.
20) 3-Oxooctanoyl-CoA <=> Hexanoyl-CoA + Acetyl-CoA. Reaction R04747. No gene is listed for this step.
21) Hexanoyl-CoA => trans-Hex-2-enoyl-CoA. Hexanoyl-CoA + FAD <=> trans-Hex-2-enoyl-CoA + FADH2 (R04751, EC 1.3.8.1, 1.3.8.7). Catalysed by butyryl-CoA dehydrogenase: RGR602_PC01282; acyl-CoA dehydrogenase: RGR602_CH03918, RGR602_PB00294, RGR602_PC01928.
22) trans-Hex-2-enoyl-CoA <=> (S)-Hydroxyhexanoyl-CoA. (S)-Hydroxyhexanoyl-CoA <=> trans-Hex-2-enoyl-CoA + H2O (R04749, EC 4.2.1.17). Catalysed by enoyl-CoA hydratase: fadB; 3-hydroxyacyl-CoA dehydrogenase / enoyl-CoA hydratase / 3-hydroxybutyryl-CoA epimerase: fadJ.
23) (S)-Hydroxyhexanoyl-CoA <=> 3-Oxohexanoyl-CoA. (S)-Hydroxyhexanoyl-CoA + NAD+ <=> 3-Oxohexanoyl-CoA + NADH + H+ (R04748, EC 1.1.1.35). Catalysed by 3-hydroxyacyl-CoA dehydrogenase / enoyl-CoA hydratase / 3-hydroxybutyryl-CoA epimerase: fadJ.
24) 3-Oxohexanoyl-CoA <=> Butanoyl-CoA + Acetyl-CoA. Acetyl-CoA + Butanoyl-CoA <=> CoA + 3-Oxohexanoyl-CoA (R01177, EC 2.3.1.9). Catalysed by acetyl-CoA C-acetyltransferase: fadA (RGR602_CH00604), phbA-1 (RGR602_CH03944), phbA-2 (RGR602_PB00364), RGR602_PC01281.
25) Butanoyl-CoA <=> Crotonoyl-CoA. Butanoyl-CoA + FAD <=> FADH2 + Crotonoyl-CoA (R01175, EC 1.3.8.1, 1.3.8.7). Catalysed by butyryl-CoA dehydrogenase: RGR602_PC01282; acyl-CoA dehydrogenase: RGR602_CH03918, RGR602_PB00294, RGR602_PC01928.
26) Crotonoyl-CoA <=> (S)-3-Hydroxybutanoyl-CoA. (S)-3-Hydroxybutanoyl-CoA <=> Crotonoyl-CoA + H2O (R03026, EC 4.2.1.17). Catalysed by enoyl-CoA hydratase: fadB; 3-hydroxyacyl-CoA dehydrogenase / enoyl-CoA hydratase / 3-hydroxybutyryl-CoA epimerase: fadJ.
27) (S)-3-Hydroxybutanoyl-CoA <=> Acetoacetyl-CoA. (S)-3-Hydroxybutanoyl-CoA + NAD+ <=> Acetoacetyl-CoA + NADH + H+ (R01975, EC 1.1.1.35). Catalysed by 3-hydroxyacyl-CoA dehydrogenase / enoyl-CoA hydratase / 3-hydroxybutyryl-CoA epimerase: fadJ.
28) Acetoacetyl-CoA <=> Acetyl-CoA. 2 Acetyl-CoA <=> CoA + Acetoacetyl-CoA (R00238, EC 2.3.1.9). Catalysed by acetyl-CoA C-acetyltransferase: fadA, phbA-1, phbA-2, RGR602_PC01281.

## Further reactions
Hexadecanoic acid => Palmitoyl-CoA. ATP + Hexadecanoic acid + CoA <=> AMP + Palmitoyl-CoA + Diphosphate (R01280, EC 6.2.1.3). Catalysed by long-chain-fatty-acid---CoA ligase: fadD (RGR602_CH00500), RGR602_PA00047.
Hexadecanoyl-[acp] => 3-Oxostearoyl-[acp]. Hexadecanoyl-[acp] + Malonyl-[acyl-carrier protein] <=> 3-Oxostearoyl-[acp] + Acyl-carrier protein + CO2 (R07762, EC 2.3.1.179, 2.3.1.41). Catalysed by 3-oxoacyl-[acyl-carrier-protein] synthase I: fabB, RGR602_PC01407; 3-oxoacyl-[acyl-carrier-protein] synthase II: fabF-1, fabF-2, fabF-3, RGR602_CH02266.
3-Oxostearoyl-[acp] => (3R)-3-Hydroxyoctadecanoyl-[acyl-carrier protein]. 3-Oxostearoyl-[acp] + NADPH + H+ <=> (3R)-3-Hydroxyoctadecanoyl-[acyl-carrier protein] + NADP+ (R07763, EC 1.1.1.100). Catalysed by 3-oxoacyl-[acyl-carrier protein] reductase: RGR602_CH01228, nodG, RGR602_CH02990, RGR602_CH03785, fabG-4, RGR602_PC00333, RGR602_PC00889, RGR602_PC02030.
(3R)-3-Hydroxyoctadecanoyl-[acyl-carrier protein] => (2E)-Octadecenoyl-[acp]. (3R)-3-Hydroxyoctadecanoyl-[acyl-carrier protein] <=> (2E)-Octadecenoyl-[acp] + H2O (R07764, EC 2.3.1.-, 4.2.1.-). Catalysed by 3-hydroxyacyl-[acyl-carrier-protein] dehydratase: fabZ-1, fabZ-2.
(2E)-Octadecenoyl-[acp] => Octadecanoyl-[acyl-carrier protein]. (2E)-Octadecenoyl-[acp] + NADH + H+ <=> Octadecanoyl-[acyl-carrier protein] + NAD+ (R07765, EC 1.3.1.9). Catalysed by enoyl-[acyl-carrier protein] reductase I: fabI-1, fabI-2.

The pathway described above: Fatty acid metabolism - Rhizobium gallicum bv. gallicum
KEGG pathway rga01212
Class: Pathway map

## Modules complete in this genome
beta-Oxidation, acyl-CoA synthesis (M00086)
Fatty acid biosynthesis, initiation (M00082)
Fatty acid biosynthesis, elongation (M00083)
